AGORA2 Staphylococcus aureus M0663, a genome-scale metabolic model of Staphylococcus aureus M0663: subsystems with one or two reactions

1. Salicylate hydroxylase (EC 1.14.13.1)
   1-Hydroxy-2-naphthoate + 2 proton + Nicotinamide adenine dinucleotide - reduced + O2 → 1,2-Naphthalenediol + Carbon dioxide + Water + Nicotinamide adenine dinucleotide  (cytosol)
   Genes: B459_RS07340
2. salicylate,NADH:oxygen oxidoreductase (1-hydroxylating, decarboxylating), EC 1.14.13.1
   proton + Nicotinamide adenine dinucleotide - reduced + O2 + Salicylic acid, o-Hydroxybenzoic acid → Catechol + Carbon dioxide + Water + Nicotinamide adenine dinucleotide  (cytosol)
   Genes: B459_RS07340
Subsystem: Polycyclic aromatic hydrocarbon degradation

1. 4-oxalocrotonate tautomerase, EC 5.3.2.6
   2-Hydroxymuconate ⇌ 4-Oxalocrotonate  (cytosol)
   Genes: B459_RS14145
Subsystem: Benzoate degradation

1. 4-Hydroxy-L-threonine synthase, EC 4.2.3.1
   Water + O-Phospho-4-hydroxy-L-threonine → 4-Hydroxy-L-threonine + hydrogenphosphate  (cytosol)
   Genes: B459_RS13985
2. Pyridoxine biosynthesis glutamine amidotransferase, EC 2.4.2.-
   Glyceraldehyde 3-phosphate + L-glutamine + D-ribulose 5-phosphate(2-) → L-glutamate + 3 Water + proton + hydrogenphosphate + Pyridoxal 5-phosphate  (cytosol)
   Genes: B459_RS10065 or B459_RS10060
Subsystem: Vitamin B6 metabolism

1. 4-Nitrophenyl phosphate phosphohydrolase, EC 3.1.3.1, 3.1.3.2, 3.1.3.41
   4-nitrophenyl phosphate(2-) + Water → proton + hydrogenphosphate + 4-Hydroxynitrobenzene, p-Nitrophenol  (cytosol)
   Genes: B459_RS08920
2. Acylamide aminohydrolase, EC 3.5.1.4
   Benzamide + Water → benzoate + Ammonium  (cytosol)
   Genes: B459_RS06230
Subsystem: Aminobenzoate degradation

1. D-arabino-3-Hexulose 6-phosphate formaldehyde-lyase, EC 4.1.2.43
   formaldehyde + D-ribulose 5-phosphate(2-) ⇌ D-arabino-6-Phospho-hex-3-ulose  (cytosol)
   Genes: B459_RS10315
2. 6-phospho-3-hexuloisomerase, EC 5.3.1.27
   D-arabino-6-Phospho-hex-3-ulose ⇌ D-Fructose 6-phosphate  (cytosol)
   Genes: B459_RS10320
Subsystem: Methane metabolism

1. Cytochrome Cbb3 oxidase (Ubiquinol), EC 1.10.3.10
   4 proton [cytosol] + 0.5 O2 [cytosol] + Ubiquinol-8 [cytosol] → Water [cytosol] + 4 proton [extracellular space] + Ubiquinone-8 [cytosol]
   Genes: 1213723.3.942_10.peg or 1213723.3.943_9.peg or 1213723.3.944_11.peg or 1213723.3.945_12.peg
2. Inorganic Diphosphatase, EC 3.6.1.1
   Water + Diphosphate → proton + 2 hydrogenphosphate  (cytosol)
   Genes: B459_RS17340
Subsystem: Oxidative phosphorylation

1. glutamyl-tRNA reductase, EC 1.2.1.70
   L-Glutamyl-tRNA(Glu) + proton + Nicotinamide adenine dinucleotide phosphate - reduced → L-Glutamate 1-semialdehyde + Nicotinamide adenine dinucleotide phosphate + tRNA (Glu)  (cytosol)
   Genes: B459_RS15880
2. Glutamyl-tRNA synthetase, EC 6.1.1.17
   ATP + L-glutamate + tRNA (Glu) → AMP + L-Glutamyl-tRNA(Glu) + Diphosphate  (cytosol)
   Genes: B459_RS10105
Subsystem: tRNA Charging

1. Carboxylic Acid Dissociation, EC 4.2.1.1
   Carbon dioxide + Water ⇌ proton + Bicarbonate  (cytosol)
Subsystem: Miscellaneous

1. Cystathionine Gamma-Lyase, EC 4.4.1.1
   Water + selenomethionine ⇌ 2-Oxobutanoate + Methaneselenol + Ammonium  (cytosol)
   Genes: 1213723.3.370.peg
Subsystem: Selenoamino acid metabolism

1. isochorismatase, EC 3.3.2.1
   Water + Isochorismate → 2,3-Dihydro-2,3-dihydroxybenzoate + Pyruvate  (cytosol)
   Genes: B459_RS09010
Subsystem: Biosynthesis of siderophore group nonribosomal peptides

1. nitric oxide dioxygenase, EC 1.14.12.17
   Nicotinamide adenine dinucleotide - reduced + 2 Nitric oxide + 2 O2 → proton + Nicotinamide adenine dinucleotide + 2 Nitrate  (cytosol)
   Genes: 1213723.3.175_88.peg
2. nitric oxide dioxygenase, EC 1.14.12.17
   Nicotinamide adenine dinucleotide phosphate - reduced + 2 Nitric oxide + 2 O2 → proton + Nicotinamide adenine dinucleotide phosphate + 2 Nitrate  (cytosol)
   Genes: 1213723.3.175_88.peg
Subsystem: Nitrogen metabolism

1. RE1944, EC 2.3.1.65
   ATP + Lipoate ⇌ lipoyl-AMP(1-) + Diphosphate  (cytosol)
   Genes: B459_RS12455 or B459_RS05335
Subsystem: Lipoate metabolism

1. sulfite reductase (NADPH2), EC 1.8.1.2
   5 proton + 3 Nicotinamide adenine dinucleotide phosphate - reduced + Sulfite → 3 Water + Hydrogen sulfide + 3 Nicotinamide adenine dinucleotide phosphate  (cytosol)
   Genes: 1213723.3.2510_15.peg
2. Thioredoxin Reductase (NADPH), EC 1.6.4.5, 1.8.1.9
   proton + Nicotinamide adenine dinucleotide phosphate - reduced + Oxidized thioredoxin → Nicotinamide adenine dinucleotide phosphate + Reduced thioredoxin  (cytosol)
   Genes: B459_RS11270 or B459_RS14705 or B459_RS07675
Subsystem: Sulfur metabolism

1. Peptide-methionine thioredoxin-disulfide S-oxidoreductase
   Water + Peptide-L-methionine + Oxidized thioredoxin ⇌ Peptide-L-methionine (R)-S-oxide + Reduced thioredoxin  (cytosol)
   Genes: B459_RS14440
Subsystem: Others